Histidine metabolism in Campylobacter coli 2698
Subsystem of AGORA2 Campylobacter coli 2698, a genome-scale metabolic model of Campylobacter coli 2698, version 2.01. It holds 14 reactions and 13 genes.

- ATP + 5-Phospho-alpha-D-ribose 1-diphosphate -> Diphosphate + 1-(5-Phosphoribosyl)-ATP in the cytosol. ATP phosphoribosyltransferase (EC 2.4.2.17), encoded by 887321.3.1009_1.peg. MetaNetX MNXR68424.
- Water + 1-(5-Phosphoribosyl)-ATP -> proton + Diphosphate + 1-(5-Phosphoribosyl)-AMP in the cytosol. phosphoribosyl-ATP pyrophosphatase (EC 3.6.1.31), encoded by 887321.3.1015_5_4.peg. MetaNetX MNXR4426.
- Water + 1-(5-Phosphoribosyl)-AMP -> 1-(5-Phosphoribosyl)-5-[(5-phosphoribosylamino)methylideneamino]imidazole-4-carboxamide in the cytosol. phosphoribosyl-AMP cyclohydrolase (EC 3.5.4.19), encoded by 887321.3.1015_5_4.peg. MetaNetX MNXR4424.
- 1-(5-Phosphoribosyl)-5-[(5-phosphoribosylamino)methylideneamino]imidazole-4-carboxamide <-> 5-[(5-phospho-1-deoxyribulos-1-ylamino)methylideneamino]-1-(5-phosphoribosyl)imidazole-4-carboxamide in the cytosol. 1-(5-phosphoribosyl)-5-[(5-phosphoribosylamino)methylideneamino)imidazole-4-carboxamide isomerase (EC 5.3.1.16), encoded by 887321.3.1013_6.peg. MetaNetX MNXR4439.
- L-glutamine + 5-[(5-phospho-1-deoxyribulos-1-ylamino)methylideneamino]-1-(5-phosphoribosyl)imidazole-4-carboxamide -> 5-Amino-1-(5-Phospho-D-ribosyl)imidazole-4-carboxamide + D-erythro-1-(Imidazol-4-yl)glycerol 3-phosphate + L-glutamate + proton in the cytosol. Imidazole-glycerol-3-phosphate synthase (EC 2.4.2.-), encoded by 887321.3.1012_7.peg or 887321.3.1075_7.peg. MetaNetX MNXR31741.
- D-erythro-1-(Imidazol-4-yl)glycerol 3-phosphate -> Water + 3-(Imidazol-4-yl)-2-oxopropyl phosphate in the cytosol. imidazoleglycerol-phosphate dehydratase (EC 4.2.1.19), encoded by 887321.3.1011_11_8.peg. MetaNetX MNXR3090.
- 2-Oxoglutarate + L-Histidinol phosphate <-> L-glutamate + 3-(Imidazol-4-yl)-2-oxopropyl phosphate in the cytosol. Histidinol-phosphate aminotransferase (EC 2.6.1.9), encoded by 887321.3.142_9.peg. MetaNetX MNXR31722.
- Water + L-Histidinol phosphate -> L-Histidinol + hydrogenphosphate in the cytosol. histidinol-phosphatase (EC 3.1.3.15), encoded by 887321.3.1011_11_8.peg. MetaNetX MNXR2969.
- Water + L-Histidinol + 2 Nicotinamide adenine dinucleotide -> 3 proton + L-histidine + 2 Nicotinamide adenine dinucleotide - reduced in the cytosol. histidinol dehydrogenase (EC 1.1.1.23), encoded by 887321.3.1010_15.peg. MetaNetX MNXR2968.
- L-Histidinol + Nicotinamide adenine dinucleotide <-> proton + L-Histidinal + Nicotinamide adenine dinucleotide - reduced in the cytosol. L-histidinol:NAD+ oxidoreductase, encoded by (hisD [WP_002779539.1] or CCO117_RS02960) or (CCO117_RS02960 or hisD [WP_002779539.1]). MetaNetX MNXR58251.
- Water + L-Histidinal + Nicotinamide adenine dinucleotide -> 2 proton + L-histidine + Nicotinamide adenine dinucleotide - reduced in the cytosol. L-histidinal:NAD+ oxidoreductase, encoded by (hisD [WP_002779539.1] or CCO117_RS02960) or (CCO117_RS02960 or hisD [WP_002779539.1]). MetaNetX MNXR59227.
- Water + imidazole-4-acetaldehyde + Nicotinamide adenine dinucleotide -> 2 proton + imidazol-4-ylacetate + Nicotinamide adenine dinucleotide - reduced in the cytosol. Imidazole Acetaldeyde Dehydrogenase (EC 1.2.1.3), encoded by aldA [WP_002779469.1]. Rhea 31062; KEGG R04065; MetaNetX MNXR95745.
- Water + Indole-3-acetamide -> indole-3-acetate + Ammonium in the cytosol. iad[c] amidohydrolase (EC 3.5.1.4), encoded by CCO117_RS03205. MetaNetX MNXR81679.
- Water + N-Formyl-L-aspartate <-> L-aspartate + Formate in the cytosol. N-Formyl-L-aspartate amidohydrolase, encoded by CCO117_RS02985.